Biosynthesis of cofactors - Chloracidobacterium validum (part 1 of 2)
KEGG pathway cvl01240
Organism: Chloracidobacterium validum (Prokaryotes > Bacteria > Acidobacteriota > Chloracidobacterium)
Genes are placed on KEGG's reference pathway by orthology. The organism may not use every step.
Class: Pathway map

Heme biosynthesis, plants and bacteria, glutamate => heme (module M00121, complete in this genome)
1. L-Glutamate => L-Glutamyl-tRNA(Glu). tRNA(Glu) + L-Glutamate + ATP <=> L-Glutamyl-tRNA(Glu) + Diphosphate + AMP (R05578, EC 6.1.1.17). Catalysed by glutamyl-tRNA synthetase: J8C06_03980.
2. L-Glutamyl-tRNA(Glu) => (S)-4-Amino-5-oxopentanoate. L-Glutamyl-tRNA(Glu) + NADPH + H+ <=> (S)-4-Amino-5-oxopentanoate + tRNA(Glu) + NADP+ (R04109, EC 1.2.1.70). Catalysed by glutamyl-tRNA reductase: J8C06_03210, J8C06_12175.
3. (S)-4-Amino-5-oxopentanoate => 5-Aminolevulinate. 5-Aminolevulinate <=> (S)-4-Amino-5-oxopentanoate (R02272, EC 5.4.3.8). Catalysed by glutamate-1-semialdehyde 2,1-aminomutase: hemL (J8C06_05940).
4. 5-Aminolevulinate => Porphobilinogen. 2 5-Aminolevulinate <=> Porphobilinogen + 2 H2O (R00036, EC 4.2.1.24). Catalysed by porphobilinogen synthase: hemB (J8C06_10390).
5. Porphobilinogen => Hydroxymethylbilane. 4 Porphobilinogen + H2O <=> Hydroxymethylbilane + 4 Ammonia (R00084, EC 2.5.1.61). Catalysed by hydroxymethylbilane synthase: hemC (J8C06_00755).
6. Hydroxymethylbilane => Uroporphyrinogen III. Hydroxymethylbilane <=> Uroporphyrinogen III + H2O (R03165, EC 4.2.1.75). Catalysed by uroporphyrinogen III methyltransferase / synthase: J8C06_05305.
7. Uroporphyrinogen III => Coproporphyrinogen III. Uroporphyrinogen III <=> Coproporphyrinogen III + 4 CO2 (R03197, EC 4.1.1.37). Catalysed by uroporphyrinogen decarboxylase: hemE (J8C06_02760).
8. Coproporphyrinogen III => Protoporphyrinogen IX. Coproporphyrinogen III + Oxygen <=> Protoporphyrinogen IX + 2 CO2 + 2 H2O (R03220, EC 1.3.3.3). Catalysed by coproporphyrinogen III oxidase: hemF (J8C06_00440). Alternatively: Coproporphyrinogen III + 2 S-Adenosyl-L-methionine <=> Protoporphyrinogen IX + 2 CO2 + 2 L-Methionine + 2 5'-Deoxyadenosine (R06895, EC 1.3.98.3). Catalysed by oxygen-independent coproporphyrinogen III oxidase: hemN (J8C06_12285).
9. Protoporphyrinogen IX => Protoporphyrin. Protoporphyrinogen IX + 3 Oxygen <=> Protoporphyrin + 3 Hydrogen peroxide (R03222, EC 1.3.3.4). Catalysed by protoporphyrinogen/coproporphyrinogen III oxidase: J8C06_11715.
10. Protoporphyrin => Heme. Protoporphyrin + Fe2+ <=> Heme + 2 H+ (R00310, EC 4.98.1.1). Catalysed by protoporphyrin/coproporphyrin ferrochelatase: hemH (J8C06_12970).

NAD biosynthesis, tryptophan => quinolinate => NAD (module M00912, complete in this genome)
1. L-Tryptophan => L-Formylkynurenine. L-Tryptophan + Oxygen <=> L-Formylkynurenine (R00678, EC 1.13.11.11). Catalysed by tryptophan 2,3-dioxygenase: J8C06_11745.
2. L-Formylkynurenine => L-Kynurenine. L-Formylkynurenine + H2O <=> Formate + L-Kynurenine (R01959, EC 3.5.1.9). Catalysed by arylformamidase: J8C06_06435.
3. L-Kynurenine => 3-Hydroxy-L-kynurenine. L-Kynurenine + Oxygen + NADPH + H+ <=> 3-Hydroxy-L-kynurenine + NADP+ + H2O (R01960, EC 1.14.13.9). Catalysed by kynurenine 3-monooxygenase: J8C06_10775.
4. 3-Hydroxy-L-kynurenine => 3-Hydroxyanthranilate. 3-Hydroxy-L-kynurenine + H2O <=> 3-Hydroxyanthranilate + L-Alanine (R02668, EC 3.7.1.3). Catalysed by kynureninase: kynU (J8C06_02470).
5. 3-Hydroxyanthranilate => 2-Amino-3-carboxymuconate semialdehyde. 3-Hydroxyanthranilate + Oxygen <=> 2-Amino-3-carboxymuconate semialdehyde (R02665, EC 1.13.11.6). Catalysed by 3-hydroxyanthranilate 3,4-dioxygenase: J8C06_08765.
6. 2-Amino-3-carboxymuconate semialdehyde => Quinolinate. Quinolinate + H2O <=> 2-Amino-3-carboxymuconate semialdehyde (R04293). Non-enzymatic.
7. Quinolinate => Nicotinate D-ribonucleotide. Nicotinate D-ribonucleotide + Diphosphate + CO2 <=> Quinolinate + 5-Phospho-alpha-D-ribose 1-diphosphate (R03348, EC 2.4.2.19). Catalysed by nicotinate-nucleotide pyrophosphorylase (carboxylating): nadC (J8C06_00460).
8. Nicotinate D-ribonucleotide => Deamino-NAD+. ATP + Nicotinate D-ribonucleotide <=> Diphosphate + Deamino-NAD+ (R03005, EC 2.7.7.18). Catalysed by nicotinate-nucleotide adenylyltransferase: nadD (J8C06_08995).
9. Deamino-NAD+ => NAD+. ATP + Deamino-NAD+ + L-Glutamine + H2O <=> AMP + Diphosphate + NAD+ + L-Glutamate (R00257, EC 6.3.5.1). Catalysed by NAD+ synthase (glutamine-hydrolysing): J8C06_15060.

Pyrimidine ribonucleotide biosynthesis, UMP => UDP/UTP,CDP/CTP (module M00052, complete in this genome)
1. UMP <=> UDP. ATP + UMP <=> ADP + UDP (R00158, EC 2.7.4.22). Catalysed by uridylate kinase: J8C06_09260.
2. UDP <=> UTP. ATP + UDP <=> ADP + UTP (R00156, EC 2.7.4.6). Catalysed by nucleoside-diphosphate kinase: ndk (J8C06_08925).
3. UTP => CTP. ATP + UTP + Ammonia <=> ADP + Orthophosphate + CTP (R00571, EC 6.3.4.2). Catalysed by CTP synthase: J8C06_11365. Alternatively: ATP + UTP + L-Glutamine + H2O <=> ADP + Orthophosphate + CTP + L-Glutamate (R00573, EC 6.3.4.2). Catalysed by CTP synthase: J8C06_11365.
4. CTP <=> CDP. ATP + CDP <=> ADP + CTP (R00570, EC 2.7.4.6). Catalysed by nucleoside-diphosphate kinase: ndk.

Pantothenate biosynthesis, valine/L-aspartate => pantothenate (module M00119, complete in this genome)
1. L-Valine <=> 3-Methyl-2-oxobutanoic acid. L-Valine + 2-Oxoglutarate <=> 3-Methyl-2-oxobutanoic acid + L-Glutamate (R01214, EC 2.6.1.42). Catalysed by branched-chain amino acid aminotransferase: J8C06_02435, J8C06_09740.
2. 3-Methyl-2-oxobutanoic acid => 2-Dehydropantoate. 5,10-Methylenetetrahydrofolate + 3-Methyl-2-oxobutanoic acid + H2O <=> Tetrahydrofolate + 2-Dehydropantoate (R01226, EC 2.1.2.11). Catalysed by 3-methyl-2-oxobutanoate hydroxymethyltransferase: panB (J8C06_00280).
3. 2-Dehydropantoate => (R)-Pantoate. (R)-Pantoate + NADP+ <=> 2-Dehydropantoate + NADPH + H+ (R02472, EC 1.1.1.169). Catalysed by 2-dehydropantoate 2-reductase: J8C06_08610.
4. New starting compound: L-Aspartate => beta-Alanine. L-Aspartate <=> beta-Alanine + CO2 (R00489, EC 4.1.1.11). Catalysed by aspartate 1-decarboxylase: J8C06_00900.
5. (R)-Pantoate + beta-Alanine => Pantothenate. ATP + (R)-Pantoate + beta-Alanine <=> AMP + Diphosphate + Pantothenate (R02473, EC 6.3.2.1). Catalysed by pantoate--beta-alanine ligase: J8C06_00910, J8C06_08590.

Coenzyme A biosynthesis, pantothenate => CoA (module M00120, complete in this genome)
1. Pantothenate => D-4'-Phosphopantothenate. ATP + Pantothenate <=> ADP + D-4'-Phosphopantothenate (R03018, EC 2.7.1.33). Catalysed by type III pantothenate kinase: J8C06_09780.
2. D-4'-Phosphopantothenate => (R)-4'-Phosphopantothenoyl-L-cysteine. CTP + D-4'-Phosphopantothenate + L-Cysteine <=> CMP + Diphosphate + (R)-4'-Phosphopantothenoyl-L-cysteine (R04231, EC 6.3.2.5). Catalysed by phosphopantothenoylcysteine decarboxylase / phosphopantothenate---cysteine ligase: coaBC (J8C06_05555).
3. (R)-4'-Phosphopantothenoyl-L-cysteine => Pantetheine 4'-phosphate. (R)-4'-Phosphopantothenoyl-L-cysteine <=> Pantetheine 4'-phosphate + CO2 (R03269, EC 4.1.1.36). Catalysed by phosphopantothenoylcysteine decarboxylase / phosphopantothenate---cysteine ligase: coaBC.
4. Pantetheine 4'-phosphate => Dephospho-CoA. ATP + Pantetheine 4'-phosphate <=> Diphosphate + Dephospho-CoA (R03035, EC 2.7.7.3). Catalysed by pantetheine-phosphate adenylyltransferase: coaD (J8C06_03680).
5. Dephospho-CoA => CoA. ATP + Dephospho-CoA <=> ADP + CoA (R00130, EC 2.7.1.24). Catalysed by dephospho-CoA kinase: J8C06_14855.

Biotin biosynthesis, pimeloyl-ACP/CoA => biotin (module M00123, complete in this genome)
1. Pimeloyl-[acyl-carrier protein] => 8-Amino-7-oxononanoate. Pimeloyl-[acyl-carrier protein] + L-Alanine <=> 8-Amino-7-oxononanoate + Acyl-carrier protein + CO2 (R10124, EC 2.3.1.47). Catalysed by 8-amino-7-oxononanoate synthase: bioF (J8C06_09005).
2. New starting compound: Pimeloyl-CoA => 8-Amino-7-oxononanoate. Pimeloyl-CoA + L-Alanine <=> 8-Amino-7-oxononanoate + CoA + CO2 (R03210, EC 2.3.1.47). Catalysed by 8-amino-7-oxononanoate synthase: bioF.
3. 8-Amino-7-oxononanoate => 7,8-Diaminononanoate. S-Adenosyl-L-methionine + 8-Amino-7-oxononanoate <=> S-Adenosyl-4-methylthio-2-oxobutanoate + 7,8-Diaminononanoate (R03231, EC 2.6.1.62). Catalysed by adenosylmethionine---8-amino-7-oxononanoate aminotransferase: bioA (J8C06_11130).
4. 7,8-Diaminononanoate => Dethiobiotin. ATP + 7,8-Diaminononanoate + CO2 <=> ADP + Orthophosphate + Dethiobiotin (R03182, EC 6.3.3.3). Catalysed by dethiobiotin synthetase: bioD (J8C06_03025).
5. Dethiobiotin => Biotin. Dethiobiotin + Sulfur donor + 2 S-Adenosyl-L-methionine + 2 e- + 2 H+ <=> Biotin + 2 L-Methionine + 2 5'-Deoxyadenosine (R01078, EC 2.8.1.6). Catalysed by biotin synthase: bioB (J8C06_08230).

Molybdenum cofactor biosynthesis, GTP => molybdenum cofactor (module M00880, complete in this genome)
1. GTP => (8S)-3',8-Cyclo-7,8-dihydroguanosine 5'-triphosphate. GTP + S-Adenosyl-L-methionine + Reduced acceptor <=> (8S)-3',8-Cyclo-7,8-dihydroguanosine 5'-triphosphate + 5'-Deoxyadenosine + L-Methionine + Acceptor (R09394, EC 4.1.99.22). Catalysed by GTP 3',8-cyclase: moaA (J8C06_12320).
2. (8S)-3',8-Cyclo-7,8-dihydroguanosine 5'-triphosphate => Precursor Z. (8S)-3',8-Cyclo-7,8-dihydroguanosine 5'-triphosphate + H2O <=> Precursor Z + Diphosphate (R11372, EC 4.6.1.17). Catalysed by cyclic pyranopterin monophosphate synthase: moaC (J8C06_02920).
3. Precursor Z => Molybdopterin. Precursor Z + 2 Thiocarboxy-[sulfur-carrier protein] <=> Molybdopterin + 2 Sulfur-carrier protein (R09395, EC 2.8.1.12). Catalysed by molybdopterin synthase catalytic subunit: J8C06_07405.
4. Molybdopterin => Adenylated molybdopterin. ATP + Molybdopterin <=> Diphosphate + Adenylated molybdopterin (R09726, EC 2.7.7.75). Catalysed by molybdopterin adenylyltransferase: mog (J8C06_11565).
5. Adenylated molybdopterin => Molybdoenzyme molybdenum cofactor. Adenylated molybdopterin + Molybdate <=> Molybdoenzyme molybdenum cofactor + AMP + H2O (R09735, EC 2.10.1.1). Catalysed by molybdopterin molybdotransferase: J8C06_05220.

Adenine ribonucleotide biosynthesis, IMP => ADP,ATP (module M00049, complete in this genome)
1. IMP => N6-(1,2-Dicarboxyethyl)-AMP. GTP + IMP + L-Aspartate <=> GDP + Orthophosphate + N6-(1,2-Dicarboxyethyl)-AMP (R01135, EC 6.3.4.4). Catalysed by adenylosuccinate synthase: J8C06_14200.
2. N6-(1,2-Dicarboxyethyl)-AMP => AMP. N6-(1,2-Dicarboxyethyl)-AMP <=> Fumarate + AMP (R01083, EC 4.3.2.2). Catalysed by adenylosuccinate lyase: J8C06_05470.
3. AMP => ADP. ATP + AMP <=> 2 ADP (R00127, EC 2.7.4.3). Catalysed by adenylate kinase: J8C06_03350.
4. ADP => ATP. ATP + NDP <=> ADP + Nucleoside triphosphate (R00331, EC 2.7.4.6). Catalysed by nucleoside-diphosphate kinase: ndk.

C1-unit interconversion, prokaryotes (module M00140, complete in this genome)
1. Tetrahydrofolate => 5,10-Methylenetetrahydrofolate. 5,10-Methylenetetrahydrofolate + Glycine + H2O <=> Tetrahydrofolate + L-Serine (R00945, EC 2.1.2.1). Catalysed by glycine hydroxymethyltransferase: J8C06_05205.
2. 5,10-Methylenetetrahydrofolate <=> 5,10-Methenyltetrahydrofolate. 5,10-Methylenetetrahydrofolate + NADP+ <=> 5,10-Methenyltetrahydrofolate + NADPH (R01220, EC 1.5.1.5). Catalysed by methylenetetrahydrofolate dehydrogenase (NADP+) / methenyltetrahydrofolate cyclohydrolase: J8C06_01985.
3. 5,10-Methenyltetrahydrofolate <=> 10-Formyltetrahydrofolate. 5,10-Methenyltetrahydrofolate + H2O <=> 10-Formyltetrahydrofolate + H+ (R01655, EC 3.5.4.9). Catalysed by methylenetetrahydrofolate dehydrogenase (NADP+) / methenyltetrahydrofolate cyclohydrolase: J8C06_01985.
4. 10-Formyltetrahydrofolate => Tetrahydrofolate. Tetrahydrofolate + Formate + ATP <=> ADP + Orthophosphate + 10-Formyltetrahydrofolate (R00943, EC 6.3.4.3). Catalysed by formate--tetrahydrofolate ligase: J8C06_09800.

Lipoic acid biosynthesis, plants and bacteria, octanoyl-ACP => dihydrolipoyl-E2/H (module M00881, complete in this genome)
1. Octanoyl-[acp] => [Lipoyl-carrier protein E2]-N6-octanoyl-L-lysine. Octanoyl-[acp] + Lipoyl-carrier protein E2 <=> [Lipoyl-carrier protein E2]-N6-octanoyl-L-lysine + Acyl-carrier protein (R12427, EC 2.3.1.181). Catalysed by lipoyl(octanoyl) transferase: lipB (J8C06_10060).
2. [Lipoyl-carrier protein E2]-N6-octanoyl-L-lysine => Enzyme N6-(dihydrolipoyl)lysine. [Lipoyl-carrier protein E2]-N6-octanoyl-L-lysine + [Fe-S] cluster scaffold protein carrying a [4Fe-4S]2+ cluster + 2 S-Adenosyl-L-methionine + 2 Reduced [2Fe-2S] ferredoxin + 8 H+ <=> Enzyme N6-(dihydrolipoyl)lysine + [Fe-S] cluster scaffold protein + 2 Hydrogen sulfide + 4 Fe2+ + 2 L-Methionine + 2 5'-Deoxyadenosine + 2 Oxidized [2Fe-2S] ferredoxin (R12423, EC 2.8.1.8). Catalysed by lipoyl synthase: lipA (J8C06_02655).
3. From the substrate of step 1: Octanoyl-[acp] => [Glycine cleavage system H]-N6-octanoyl-L-lysine. Octanoyl-[acp] + Glycine cleavage system H <=> [Glycine cleavage system H]-N6-octanoyl-L-lysine + Acyl-carrier protein (R12428, EC 2.3.1.181). Catalysed by lipoyl(octanoyl) transferase: lipB.
4. [Glycine cleavage system H]-N6-octanoyl-L-lysine => Dihydrolipoylprotein. [Glycine cleavage system H]-N6-octanoyl-L-lysine + [Fe-S] cluster scaffold protein carrying a [4Fe-4S]2+ cluster + 2 S-Adenosyl-L-methionine + 2 Reduced [2Fe-2S] ferredoxin + 8 H+ <=> Dihydrolipoylprotein + [Fe-S] cluster scaffold protein + 2 Hydrogen sulfide + 4 Fe2+ + 2 L-Methionine + 2 5'-Deoxyadenosine + 2 Oxidized [2Fe-2S] ferredoxin (R12424, EC 2.8.1.8). Catalysed by lipoyl synthase: lipA.

Cobalamin biosynthesis, cobyrinate a,c-diamide => cobalamin (module M00122, partly present)
1. Cob(II)yrinate a,c diamide => Adenosyl cobyrinate a,c diamide. 2 ATP + 2 Cob(II)yrinate a,c diamide + [Reduced NADPH---hemoprotein reductase] <=> 2 Triphosphate + 2 Adenosyl cobyrinate a,c diamide + [Oxidized NADPH---hemoprotein reductase] (R12184, EC 2.5.1.17). Catalysed by cob(I)alamin adenosyltransferase: cobO (J8C06_12055), cobO (J8C06_13325).
2. Adenosyl cobyrinate a,c diamide => Adenosyl cobyrinate hexaamide. Adenosyl cobyrinate a,c diamide + 4 L-Glutamine + 4 ATP + 4 H2O <=> Adenosyl cobyrinate hexaamide + 4 L-Glutamate + 4 Orthophosphate + 4 ADP (R05225, EC 6.3.5.10). Catalysed by adenosylcobyric acid synthase: J8C06_06880.
3. Adenosyl cobyrinate hexaamide => Adenosyl cobinamide. ATP + Adenosyl cobyrinate hexaamide + (R)-1-Aminopropan-2-ol <=> ADP + Orthophosphate + Adenosyl cobinamide (R07302, EC 6.3.1.10). Catalysed by adenosylcobinamide-phosphate synthase: cobD (J8C06_06915).
4. Adenosyl cobinamide => Adenosyl cobinamide phosphate. Adenosyl cobinamide + ATP <=> Adenosyl cobinamide phosphate + ADP (R05221, EC 2.7.1.156). Catalysed by adenosylcobinamide kinase / adenosylcobinamide-phosphate guanylyltransferase: cobU (J8C06_07910). Alternatively: Adenosyl cobinamide + GTP <=> Adenosyl cobinamide phosphate + GDP (R06558, EC 2.7.1.156). Catalysed by adenosylcobinamide kinase / adenosylcobinamide-phosphate guanylyltransferase: cobU.
- Alternative to steps 3-4: Adenosyl cobyrinate hexaamide => Adenosyl cobinamide phosphate. Adenosyl cobyrinate hexaamide + D-1-Aminopropan-2-ol O-phosphate + ATP <=> Adenosyl cobinamide phosphate + ADP + Orthophosphate (R06529, EC 6.3.1.10). Catalysed by adenosylcobinamide-phosphate synthase: cobD.
5. Adenosyl cobinamide phosphate => Adenosine-GDP-cobinamide. Adenosyl cobinamide phosphate + GTP <=> Adenosine-GDP-cobinamide + Diphosphate (R05222, EC 2.7.7.62). Catalysed by adenosylcobinamide kinase / adenosylcobinamide-phosphate guanylyltransferase: cobU.
6. New starting compound: Dimethylbenzimidazole => N1-(5-Phospho-alpha-D-ribosyl)-5,6-dimethylbenzimidazole. Nicotinate D-ribonucleotide + Dimethylbenzimidazole <=> Nicotinate + N1-(5-Phospho-alpha-D-ribosyl)-5,6-dimethylbenzimidazole + H+ (R04148, EC 2.4.2.21). Catalysed by nicotinate-nucleotide--dimethylbenzimidazole phosphoribosyltransferase: cobT (J8C06_06950).
7. N1-(5-Phospho-alpha-D-ribosyl)-5,6-dimethylbenzimidazole => alpha-Ribazole. Reaction R04594. No gene is listed for this step.
8. Adenosine-GDP-cobinamide + alpha-Ribazole => Cobamide coenzyme. Cobamide coenzyme + GMP <=> Adenosine-GDP-cobinamide + alpha-Ribazole (R05223, EC 2.7.8.26). Catalysed by adenosylcobinamide-GDP ribazoletransferase: cobS (J8C06_00940).

Riboflavin biosynthesis, plants and bacteria, GTP => riboflavin/FMN/FAD (module M00125, partly present)
1. GTP => 2,5-Diamino-6-(5-phospho-D-ribosylamino)pyrimidin-4(3H)-one. GTP + 4 H2O <=> Formate + 2,5-Diamino-6-(5-phospho-D-ribosylamino)pyrimidin-4(3H)-one + 2 Orthophosphate (R00425, EC 3.5.4.25). Catalysed by GTP cyclohydrolase II: ribA (J8C06_11215); 3,4-dihydroxy 2-butanone 4-phosphate synthase / GTP cyclohydrolase II: ribB (J8C06_02135).
2. 2,5-Diamino-6-(5-phospho-D-ribosylamino)pyrimidin-4(3H)-one => 5-Amino-6-(5'-phosphoribosylamino)uracil. 2,5-Diamino-6-(5-phospho-D-ribosylamino)pyrimidin-4(3H)-one + H2O <=> 5-Amino-6-(5'-phosphoribosylamino)uracil + Ammonia (R03459, EC 3.5.4.26). Catalysed by diaminohydroxyphosphoribosylaminopyrimidine deaminase / 5-amino-6-(5-phosphoribosylamino)uracil reductase: ribD (J8C06_01960).
3. 5-Amino-6-(5'-phosphoribosylamino)uracil => 5-Amino-6-(5'-phospho-D-ribitylamino)uracil. 5-Amino-6-(5'-phospho-D-ribitylamino)uracil + NADP+ <=> 5-Amino-6-(5'-phosphoribosylamino)uracil + NADPH + H+ (R03458, EC 1.1.1.193). Catalysed by diaminohydroxyphosphoribosylaminopyrimidine deaminase / 5-amino-6-(5-phosphoribosylamino)uracil reductase: ribD.
4. 5-Amino-6-(5'-phospho-D-ribitylamino)uracil => 5-Amino-6-(1-D-ribitylamino)uracil. Reaction R07280. No gene is listed for this step.
5. New starting compound: D-Ribulose 5-phosphate => L-3,4-Dihydroxybutan-2-one 4-phosphate. D-Ribulose 5-phosphate <=> L-3,4-Dihydroxybutan-2-one 4-phosphate + Formate (R07281, EC 4.1.99.12). Catalysed by 3,4-dihydroxy 2-butanone 4-phosphate synthase / GTP cyclohydrolase II: ribB.
6. 5-Amino-6-(1-D-ribitylamino)uracil + L-3,4-Dihydroxybutan-2-one 4-phosphate => 6,7-Dimethyl-8-(D-ribityl)lumazine. 5-Amino-6-(1-D-ribitylamino)uracil + L-3,4-Dihydroxybutan-2-one 4-phosphate <=> 6,7-Dimethyl-8-(D-ribityl)lumazine + 2 H2O + Orthophosphate (R04457, EC 2.5.1.78). Catalysed by 6,7-dimethyl-8-ribityllumazine synthase: J8C06_05185.
7. 6,7-Dimethyl-8-(D-ribityl)lumazine => Riboflavin. 2 6,7-Dimethyl-8-(D-ribityl)lumazine <=> Riboflavin + 5-Amino-6-(1-D-ribitylamino)uracil (R00066, EC 2.5.1.9). Catalysed by riboflavin synthase: J8C06_09830.
8. Riboflavin => FMN. ATP + Riboflavin <=> ADP + FMN (R00549, EC 2.7.1.26). Catalysed by riboflavin kinase / FMN adenylyltransferase: J8C06_03000.
9. FMN => FAD. ATP + FMN <=> Diphosphate + FAD (R00161, EC 2.7.7.2). Catalysed by riboflavin kinase / FMN adenylyltransferase: J8C06_03000.

Pimeloyl-ACP biosynthesis, BioC-BioH pathway, malonyl-ACP => pimeloyl-ACP (module M00572, partly present)
1. Malonyl-[acyl-carrier protein] => Malonyl-[acp] methyl ester. Reaction R09543. No gene is listed for this step.
2. Malonyl-[acp] methyl ester => 3-Ketoglutaryl-[acp] methyl ester. Malonyl-[acp] methyl ester + Malonyl-[acyl-carrier protein] <=> 3-Ketoglutaryl-[acp] methyl ester + CO2 + Acyl-carrier protein (R10115, EC 2.3.1.179). Catalysed by 3-oxoacyl-[acyl-carrier-protein] synthase II: fabF (J8C06_01440), fabF (J8C06_02865).
3. 3-Ketoglutaryl-[acp] methyl ester => 3-Hydroxyglutaryl-[acp] methyl ester. 3-Ketoglutaryl-[acp] methyl ester + NADPH + H+ <=> 3-Hydroxyglutaryl-[acp] methyl ester + NADP+ (R10116, EC 1.1.1.100). Catalysed by 3-oxoacyl-[acyl-carrier protein] reductase: fabG (J8C06_05610), J8C06_05830, J8C06_11760.
4. 3-Hydroxyglutaryl-[acp] methyl ester => Enoylglutaryl-[acp] methyl ester. 3-Hydroxyglutaryl-[acp] methyl ester <=> Enoylglutaryl-[acp] methyl ester + H2O (R10117, EC 4.2.1.59). Catalysed by 3-hydroxyacyl-[acyl-carrier-protein] dehydratase: fabZ (J8C06_04860).
